Cardiolipin Biosynthesis CL(15:0/i-15:0/24:0/25:0) (SMP0300998)

Organism: Mus musculus
Category: Metabolite Pathway / Metabolic

Summary:
Cardiolipin (CL) is an important component of the inner mitochondrial membrane where it constitutes about 20% of the total lipid composition. It is essential for the optimal function of numerous enzymes that are involved in mitochondrial energy metabolism (Wikipedia). Cardiolipin biosynthesis occurs mainly in the mitochondria, but there also exists an alternative synthesis route for CDP-diacylglycerol that takes place in the endoplasmic reticulum. This second route may supplement this pathway. All membrane-localized enzymes are coloured dark green in the image. First, dihydroxyacetone phosphate (or glycerone phosphate) from glycolysis is used by the cytosolic enzyme glycerol-3-phosphate dehydrogenase [NAD(+)] to synthesize sn-glycerol 3-phosphate. Second, the mitochondrial outer membrane enzyme glycerol-3-phosphate acyltransferase esterifies an acyl-group to the sn-1 position of sn-glycerol 3-phosphate to form 1-acyl-sn-glycerol 3-phosphate (lysophosphatidic acid or LPA). Third, the enzyme 1-acyl-sn-glycerol-3-phosphate acyltransferase converts LPA into phosphatidic acid (PA or 1,2-diacyl-sn-glycerol 3-phosphate) by esterifying an acyl-group to the sn-2 position of the glycerol backbone. PA is then transferred to the inner mitochondrial membrane to continue cardiolipin synthesis. Fourth, magnesium-dependent phosphatidate cytidylyltransferase catalyzes the conversion of PA into CDP-diacylglycerol. Fifth, CDP-diacylglycerol--glycerol-3-phosphate 3-phosphatidyltransferase synthesizes phosphatidylglycerophosphate (PGP). Sixth, phosphatidylglycerophosphatase and protein-tyrosine phosphatase dephosphorylates PGP to form phosphatidylglycerol (PG). Last, cardiolipin synthase catalyzes the synthesis of cardiolipin by transferring a phosphatidyl group from a second CDP-diacylglycerol to PG. It requires a divalent metal cation cofactor.

References:
PMID 3027100, PMID 3755721, PMID 3015943, PMID 1721057, PMID 16682971, PMID 16141072